A KEGG organism pathway
Organism: Devosia sp. SD17-2 (Prokaryotes > Bacteria > Alphaproteobacteria > Devosia)
Genes are placed on KEGG's reference pathway by orthology. The organism may not use every step.
Only part of this genome's gene assignments is listed here.

[Genes]
  recA (NYQ88_08665): recombination protein RecA [K03553]
  recG (NYQ88_10735): ATP-dependent DNA helicase RecG [K03655; EC 5.6.2.4]

Name of this pathway: Homologous recombination - Devosia sp. SD17-2
KEGG pathway devs03440
Class: Genetic Information Processing > Replication and repair
